AGORA2 Salmonella enterica subsp enterica serovar Montevideo str 609460: Pyrimidine catabolism
Organism: Salmonella enterica subsp enterica serovar Montevideo str 609460
16 reactions and 21 genes.

- 2-Deoxy-5-hydroxymethylcytidine-5-diphosphate + ATP <-> 2-Deoxy-5-hydroxymethylcytidine-5-triphosphate + ADP in the cytosol. ATP:2-deoxy-5-hydroxymethylcytidine-5-diphosphate phosphotransferase, encoded by WP_000963846.1.
- cytosine + H2O + H+ -> Ammonium + uracil in the cytosol. Cytosine Deaminase (EC 3.5.4.1), encoded by SEEM460_RS27940 or WP_001180672.1. Rhea 20608; KEGG R00974; MetaNetX MNXR96927.
- phosphate + Uridine <-> alpha-D-Ribose 1-phosphate + uracil in the cytosol. Pyrimidine-Nucleoside Phosphorylase (Uracil) (EC 2.4.2.2, 2.4.2.3), encoded by WP_000045169.1 or SEEM460_RS30670 or WP_001182428.1. Rhea 24391; KEGG R01876; MetaNetX MNXR103377.
- dCTP + 2 H2O -> dUMP + Ammonium + Diphosphate in the cytosol. dCTP aminohydrolase (dUMP-forming), encoded by WP_000553526.1 or SEEM460_RS23930. MetaNetX MNXR93919.
- dUMP + H2O -> Deoxyuridine + phosphate in the cytosol. 5-Nucleotidase (dUMP) (EC 3.1.3.5, 3.1.3.89), encoded by (SEEM460_RS45170 or SEEM460_RS29540 or SEEM460_RS43040) or SEEM460_RS37270. Rhea 29358; KEGG R02102; MetaNetX MNXR102028.
- 5,6-dihydrouracil + H2O -> N-carbamoyl-beta-alaninate + H+ in the cytosol. Dihydropyrimidinase (5, 6-Dihydrouracil) (EC 3.5.2.2), encoded by SEEM460_RS42620. Rhea 16124; KEGG R02269; MetaNetX MNXR97432.
- 5,6-dihydrothymine + H2O -> 3-Ureidoisobutyrate + H+ in the cytosol. Dihydropyrimidinase (Dihydrothymine) (EC 3.5.2.2), encoded by SEEM460_RS42620. MetaNetX MNXR97433.
- dUTP + H2O -> dUMP + H+ + Diphosphate in the cytosol. DUTP Diphosphatase (EC 3.6.1.-, 3.6.1.23, 3.6.1.9), encoded by (SEEM460_RS44280 or WP_000976078.1) or (WP_001281933.1 or WP_001528832.1 or SEEM460_RS35710). Rhea 10251; KEGG R02100; MetaNetX MNXR97822.
- 5-Methylcytosine + H2O + H+ -> Ammonium + Thymine in the cytosol. 5-Methylcytosine aminohydrolase (EC 3.5.4.1), encoded by SEEM460_RS27940 or WP_001180672.1. MetaNetX MNXR83288.
- phosphate + Thymidine <-> 2-Deoxy-D-ribose 1-phosphate + Thymine in the cytosol. Thymidine Phosphorylase (EC 2.4.2.2, 2.4.2.4), encoded by WP_000477840.1 or SEEM460_RS42755. KEGG R01570; MetaNetX MNXR104887.
- H2O + UMP -> phosphate + Uridine in the cytosol. 5-Nucleotidase (UMP) (EC 3.1.3.5), encoded by SEEM460_RS29540 or SEEM460_RS43040 or SEEM460_RS45170. Rhea 29362; KEGG R00963; MetaNetX MNXR102032.
- dCMP + H2O -> Deoxycytidine + phosphate in the cytosol. 5-Nucleotidase (dCMP) (EC 3.1.3.5, 3.1.3.89), encoded by SEEM460_RS45170 or SEEM460_RS43040 or SEEM460_RS29540. Rhea 29366; KEGG R01664; MetaNetX MNXR102033.
- Deoxycytidine + H2O + H+ -> Deoxyuridine + Ammonium in the cytosol. Deoxycytidine Deaminase (EC 3.5.4.5), encoded by (WP_000553526.1 or SEEM460_RS23930) or SEEM460_RS29395. Rhea 13436; KEGG R02485; MetaNetX MNXR97207.
- CMP + H2O -> Cytidine + phosphate in the cytosol. 5-Nucleotidase (CMP) (EC 3.1.3.5, 3.1.3.91), encoded by SEEM460_RS45170 or SEEM460_RS29540 or SEEM460_RS43040. Rhea 29370; KEGG R00511; MetaNetX MNXR102034.
- Cytidine + H2O + H+ -> Ammonium + Uridine in the cytosol. Cytidine Deaminase (EC 3.5.4.5), encoded by (WP_000553526.1 or SEEM460_RS23930) or SEEM460_RS29395. Rhea 16072; KEGG R01878; MetaNetX MNXR97039.
- dTMP + H2O -> phosphate + Thymidine in the cytosol. 5-Nucleotidase (dTMP) (EC 3.1.3.35, 3.1.3.5, 3.1.3.89), encoded by SEEM460_RS45170 or SEEM460_RS29540 or SEEM460_RS43040. Rhea 11083; KEGG R01569; MetaNetX MNXR102035.

Genes: WP_000963846.1, SEEM460_RS27940, WP_001180672.1, WP_000553526.1, SEEM460_RS23930, SEEM460_RS29395, SEEM460_RS42620, SEEM460_RS44280, WP_000976078.1, WP_001281933.1, WP_001528832.1, SEEM460_RS35710, SEEM460_RS45170, SEEM460_RS29540, SEEM460_RS43040, SEEM460_RS37270, WP_000045169.1, SEEM460_RS30670, WP_001182428.1, WP_000477840.1, SEEM460_RS42755